Pathway: Selenocompound metabolism - Wolbachia endosymbiont of Drosophila simulans wHa
KEGG pathway wen00450
Organism: Wolbachia endosymbiont of Drosophila simulans wHa (Prokaryotes > Bacteria > Alphaproteobacteria > Wolbachia)
Derived from the reference map by orthology, which does not show that the pathway is active here.
Class: Metabolism > Metabolism of other amino acids

Reactions
* L-Selenocystathionine => Selenohomocysteine. L-Selenocystathionine + H2O <=> Selenohomocysteine + Ammonia + Pyruvate (R04941, EC 4.4.1.13). Catalysed by cysteine-S-conjugate beta-lyase: metC (wHa_07780).
* L-Selenomethionine => Selenomethionyl-tRNA(Met). ATP + L-Selenomethionine + tRNA(Met) <=> AMP + Diphosphate + Selenomethionyl-tRNA(Met) (R04773, EC 6.1.1.10). Catalysed by methionyl-tRNA synthetase: metG (wHa_04910).
* Selenite => Hydrogen selenide. Hydrogen selenide + 3 NADP+ + 3 H2O <=> Selenite + 3 NADPH + 5 H+ (R03596, EC 1.8.1.9). Catalysed by thioredoxin reductase (NADPH): wHa_08220, trxB (wHa_06400).
* Methylselenic acid => Methaneselenol. 2 NADPH + 2 H+ + Methylselenic acid <=> 2 NADP+ + 2 H2O + Methaneselenol (R09372, EC 1.8.1.9). Catalysed by thioredoxin reductase (NADPH): wHa_08220, trxB.
